One subsystem of 1316413.3 (emmamglass/PATHGENN), a genome-scale metabolic model of Streptococcus salivarius: 11 reactions and 4 genes.
The model file names no subsystems; reactions are grouped by the subsystem or pathway that their identifiers have in BiGG, VMH, KEGG or MetaCyc, so a group may be only a fragment of its pathway.
The model names genes by KEGG entries, such as ppj:RK21_01261. These are probably homologs, not this organism's own genes.

- Isovaleryl-CoA + FAD ⇌ Dimethylacryloyl-CoA + FADH2 in the cytosol. Isovaleryl-Coa Dehydrogenase (EC 1.3.8.4, 1.3.99.10, 1.3.99.3), encoded by ppj:RK21_01261.
- H2O + Dimethylacryloyl-CoA ⇌ 3-Hydroxyisovaleryl-CoA in the cytosol. Enoyl-Coa Hydratase, 3-Hydroxyisovaleryl-Coa Forming (EC 4.2.1.17), encoded by dex:HWD60_13890.
- Methacrylyl-CoA + H2O ⇌ (S)-3-Hydroxyisobutyryl-CoA in the cytosol. (S)-3-Hydroxyisobutyryl-CoA hydro-lyase (EC 4.2.1.17), encoded by dex:HWD60_13890.
- 2-methyl-3-hydroxy-butyryl-CoA ⇌ Tiglyl-CoA + H2O in the cytosol. Unsaturated Acyl-Coa Hydratase (EC 4.2.1.17), encoded by dex:HWD60_13890.
- 2-Oxoglutarate + L-Valine ⇌ L-Glutamate + 3-Methyl-2-oxobutanoate in the cytosol. Valine Transaminase (EC 2.6.1.42, 2.6.1.6), encoded by ssah:HSISS4_00512.
- L-Isoleucine + 2-Oxoglutarate ⇌ L-Glutamate + 3MOP in the cytosol. Isoleucine Transaminase (EC 2.6.1.42), encoded by ssah:HSISS4_00512.
- L-Leucine + 2-Oxoglutarate ⇌ L-Glutamate + 4MOP in the cytosol. BRANCHED-CHAINAMINOTRANSFERLEU-RXN (EC 2.6.1.42, 2.6.1.6, 2.6.1.67), encoded by ssah:HSISS4_00512.
- 4MOP + TPP + H+ ⇌ 3-Methyl-1-hydroxybutyl-TPP + CO2 in the cytosol. 3-methyl-2-oxobutanoate dehydrogenase, 4-Methyl-2-oxopentanoate transforming (EC 1.2.4.4), encoded by sta:STHERM_c19760.
- 3MOP + TPP + H+ ⇌ 2-Methyl-1-hydroxybutyl-TPP + CO2 in the cytosol. 3-methyl-2-oxobutanoate dehydrogenase, 3-Methyl-2-oxopentanoate transforming (EC 1.2.4.4), encoded by sta:STHERM_c19760.
- TPP + H+ + 3-Methyl-2-oxobutanoate ⇌ CO2 + 2-Methyl-1-hydroxypropyl-TPP in the cytosol. 3-methyl-2-oxobutanoate dehydrogenase (EC 1.2.4.4), encoded by sta:STHERM_c19760.
- 2-Methyl-1-hydroxypropyl-TPP + Lipoamide ⇌ TPP + S-(2-Methylpropionyl)-dihydrolipoamide in the cytosol. 3-methyl-2-oxobutanoate dehydrogenase, 2-Methyl-1-hydroxypropyl-ThPP transforming (EC 1.2.4.4), encoded by sta:STHERM_c19760.

Genes: sta:STHERM_c19760, ppj:RK21_01261, dex:HWD60_13890, ssah:HSISS4_00512

Subsystem: Valine, leucine and isoleucine degradation